Escherichia_coli_iCH360_wo_exchange (marco-corrao/metabolic_modelling): Glutamate metabolism
Organism: Escherichia coli
4 reactions and 6 genes.
The model file names no subsystems; reactions are grouped by the subsystem or pathway that their identifiers have in BiGG, VMH, KEGG or MetaCyc, so a group may be only a fragment of its pathway.

1. Glutaminase (GLUN), EC 6.3.5.2, 4.3.3.6, 6.3.5.5, 1.4.7.1, 6.3.5.4, 3.5.1.2, 6.3.4.2, 1.4.1.13, 3.5.1.38
   L-Glutamine + H2O → L-Glutamate + Ammonium  (cytosol)
   Genes: glsA [b0485] or glsB [b1524]

2. Glutamate dehydrogenase (NADP) (GLUDy), EC 1.4.1.13, 1.4.1.3, 1.4.1.4
   L-Glutamate + H2O + NADP+ ⇌ 2-Oxoglutarate + H+ + NADPH + Ammonium  (cytosol)
   Genes: gdhA [b1761] or (gltD [b3213] and gltB [b3212])

3. Glutamate synthase (NADPH) (GLUSy), EC 1.4.1.13
   2-Oxoglutarate + L-Glutamine + H+ + NADPH → 2 L-Glutamate + NADP+  (cytosol)
   Genes: gltD [b3213] and gltB [b3212]

4. Glutamine synthetase (GLNS), EC 6.3.1.2
   ATP + L-Glutamate + Ammonium → ADP + L-Glutamine + H+ + Phosphate  (cytosol)
   Genes: glnA [b3870]

Genes: glsA, glsB, gdhA, gltD, gltB, glnA